One subsystem of Ruminococcus_obeum (ChildrenGutMicrobialGEMs), a genome-scale metabolic model of Blautia obeum: 6 reactions.

1. 1,4-beta-D-Glucan glucohydrolase, EC 3.2.1.21
   H2O + CELB => 2 D-Glucose  (cyrosol)

2. beta-D-Glucoside glucohydrolase, EC 3.2.1.21
   H2O + CELB => 2 beta-D-Glucose  (cyrosol)

3. CTP:D-glucose-1-phosphate cytidylyltransferase, EC 2.7.7.33
   Glucose-1-phosphate + CTP <=> PPi + CDP-glucose  (cyrosol)

4. Sucrose 6-phosphate fructohydrolase, EC 3.2.1.26
   H2O + 6-Phosphosucrose <=> D-Fructose + D-glucose-6-phosphate  (cyrosol)

5. ATP:alpha-D-glucose-1-phosphate adenyltransferase, EC 2.7.7.27
   ATP + Glucose-1-phosphate <=> PPi + ADPglucose  (cyrosol)

6. alpha-D-Glucoside glucohydrolase, EC 3.2.1.20
   H2O + Maltose => 2 D-Glucose  (cyrosol)

Subsystem: Starch and sucrose metabolism